469618.10 (emmamglass/ProbioticsAndWomensHealth): Pantothenate and CoA biosynthesis
Organism: Fusobacterium varium ATCC 27725
12 reactions and 11 genes.
The model file names no subsystems; reactions are grouped by the subsystem or pathway that their identifiers have in BiGG, VMH, KEGG or MetaCyc, so a group may be only a fragment of its pathway.
Gene identifiers with a prefix, such as bfg:BF638R_2594, appear to be sequence matches in KEGG and can belong to other species.

1. Acetolactate Synthase, EC 2.2.1.6
   2 Pyruvate + H+ → CO2 + ALCTT  (cytosol)
   Genes: bfg:BF638R_2594 or rub:GBA63_11955

2. (R)-Pantoate:NADP+ 2-oxidoreductase, EC 1.1.1.169
   Pantoate + NADP ⇌ 2-Dehydropantoate + NADPH + H+  (cytosol)
   Genes: fva:FV113G1_17230 or sdz:Asd1617_00381

3. ATP:pantothenate 4'-phosphotransferase, EC 2.7.1.33, 2.7.1.34
   Pantetheine + ATP ⇌ Phosphopantetheine + ADP + H+  (cytosol)
   Genes: ful:C4N20_02980

4. Dephospho-CoA nucleotidohydrolase, EC 3.6.1.9
   H2O + Dephospho-CoA ⇌ AMP + 2 H+ + Phosphopantetheine  (cytosol)
   Genes: hyt:HXX25_04770

5. Pantetheine-Phosphate Adenylyltransferase, EC 2.7.7.3
   ATP + Phosphopantetheine → PPi + Dephospho-CoA  (cytosol)
   Genes: ful:C4N20_08765

6. Dephospho-Coa Kinase, EC 2.7.1.24
   ATP + Dephospho-CoA → ADP + CoA + H+  (cytosol)
   Genes: ful:C4N20_03820

7. ATP:pantothenate 4'-phosphotransferase, EC 2.7.1.33
   N-Pantothenoylcysteine + ATP ⇌ ADP + H+ + (R)-4'-Phosphopantothenoyl-L-cysteine  (cytosol)
   Genes: ful:C4N20_02980

8. N-[(R)-4'-Phosphopantothenoyl]-L-cysteine carboxy-lyase, EC 4.1.1.36
   (R)-4'-Phosphopantothenoyl-L-cysteine + H+ → Phosphopantetheine + CO2  (cytosol)
   Genes: fva:FV113G1_18080 or ctc:CTC_01217

9. CoA:apo-[acyl-carrier-protein] pantetheinephosphotransferase, EC 2.7.8.-, 2.7.8.7
   apo-ACP + CoA ⇌ Adenosine 3-5-bisphosphate + ACP  (cytosol)
   Genes: fva:FV113G1_29670

10. ATP:pantothenate 4-phosphotransferase
   PAN [extracellular] + H2O [cytosol] + ATP [cytosol] → ADP [cytosol] + Phosphate [cytosol] + H+ [cytosol] + PAN [cytosol]

11. ATP:pantothenate 4'-phosphotransferase, EC 2.7.1.33
   PAN + ATP ⇌ ADP + H+ + 4-phosphopantothenate  (cytosol)
   Genes: ful:C4N20_02980

12. (R)-4'-Phosphopantothenate:L-Cysteine Ligase, EC 6.3.2.5
   4-phosphopantothenate + CTP + L-Cysteine → PPi + CMP + 2 H+ + (R)-4'-Phosphopantothenoyl-L-cysteine  (cytosol)
   Genes: fva:FV113G1_18080 or ctc:CTC_01217

Genes: bfg:BF638R_2594, rub:GBA63_11955, fva:FV113G1_18080, ctc:CTC_01217, hyt:HXX25_04770, fva:FV113G1_17230, sdz:Asd1617_00381, ful:C4N20_02980, ful:C4N20_03820, ful:C4N20_08765, fva:FV113G1_29670